AGORA2 Lachnoclostridium nov ERR2230109: Inositol phosphate metabolism
Organism: Lachnoclostridium nov ERR2230109
4 reactions and 2 genes.
Reactions are grouped by the subsystem they have in other AGORA2 strains.

reaction | equation | compartment | EC | gene rule | PMID
Myo-Inositol 1-Phosphatase | Water + 1D-myo-inositol 1-phosphate(2-) => myo-inositol + hydrogenphosphate | cytoplasm | 3.1.3.25 | ERR2230109.contigs.RAST.CDS.2364 | -
inositol 2 dehydrogenase | myo-inositol + Nicotinamide adenine dinucleotide => 2-Inosose + proton + Nicotinamide adenine dinucleotide - reduced | cytoplasm | 1.1.1.18 | ERR2230109.contigs.RAST.CDS.2453 | -
Myo-Inositol 3-Phosphatase | Water + 1D-myo-inositol 3-phosphate(2-) => myo-inositol + hydrogenphosphate | cytoplasm | 3.1.3.25 | ERR2230109.contigs.RAST.CDS.2364 | -
Myo-Inositol 4-Phosphatase | Water + 1D-myo-inositol 4-phosphate(2-) => myo-inositol + hydrogenphosphate | cytoplasm | 3.1.3.25 | ERR2230109.contigs.RAST.CDS.2364 | -

Genes: ERR2230109.contigs.RAST.CDS.2453, ERR2230109.contigs.RAST.CDS.2364